One subsystem of Akkermansia muciniphila ATCC BAA-835 (cgj-tang/MAMBO_MCMC_run), a genome-scale metabolic model of Akkermansia muciniphila: 23 reactions and 17 genes.
The model file names no subsystems; reactions are grouped by the subsystem or pathway that their identifiers have in BiGG, VMH, KEGG or MetaCyc, so a group may be only a fragment of its pathway.

1. (S)-2-methylbutanoyl-CoA:enzyme N6-(dihydrolipoyl)lysine S-(2-methylbutanoyl)transferase, EC 2.3.1.168
   2-methylbutanoyl-CoA(4-) + dihydrolipoamide ⇌ S-(2-Methylbutanoyl)-dihydrolipoamide + CoA  (cytosol)
   Genes: 349741.23.peg.1044 [g4]

2. 3-methylbutanoyl-CoA:enzyme N6-(dihydrolipoyl)lysine, EC 2.3.1.168
   dihydrolipoamide + Isovaleryl-CoA ⇌ S-(2-Methylbutanoyl)-dihydrolipoamide + CoA  (cytosol)
   Genes: 349741.23.peg.1044 [g4]

3. dihydroxy-acid dehydratase (2,3-dihydroxy-3-methylbutanoate), EC 4.2.1.9
   (R)-2,3-Dihydroxy-3-methylbutanoate → 3-methyl-2-oxobutanoate + H2O  (cytosol)
   Genes: 349741.23.peg.1313 [g157]

4. 3-methyl-2-oxobutanoate synthase, EC 2.3.3.13, 4.1.3.12
   3-Carboxy-3-hydroxy-4-methylpentanoate + CoA + H+ ⇌ 3-methyl-2-oxobutanoate + Acetyl-CoA + H2O  (cytosol)
   Genes: (349741.23.peg.62 [g7] and 349741.6.peg.61 [g8]) or 349741.23.peg.81 [g9]

5. valine transaminase, EC 2.6.1.42
   2-Oxoglutarate + L-valine ⇌ 3-methyl-2-oxobutanoate + L-glutamate(1-)  (cytosol)
   Genes: 349741.23.peg.849 [g284]

6. Valine-pyruvate aminotransferase, reversible, EC 2.6.1.66
   pyruvate + L-valine ⇌ 3-methyl-2-oxobutanoate + L-alanine  (cytosol)
   Genes: 349741.23.peg.1756 [g485]

7. isoleucine transaminase, EC 2.6.1.42
   2-Oxoglutarate + L-isoleucine ⇌ 3-methyl-2-oxopentanoate + L-glutamate(1-)  (cytosol)
   Genes: 349741.23.peg.849 [g284]

8. leucine transaminase, EC 2.6.1.6
   2-Oxoglutarate + L-leucine ⇌ 4-methyl-2-oxopentanoate + L-glutamate(1-)  (cytosol)
   Genes: 349741.23.peg.849 [g284]

9. citramalate synthase
   Acetyl-CoA + H2O + pyruvate → (R)-2-Methylmalate + CoA + H+  (cytosol)
   Genes: 349741.23.peg.2416 [g135]

10. 2-methylpropanoyl-coa[c]:enzyme N6-(dihydrolipoyl)lysine, EC 2.3.1.168
   dihydrolipoamide + isobutyryl-CoA(4-) ⇌ S-(2-Methylpropanoyl)-dihydrolipoamide + CoA  (cytosol)
   Genes: 349741.23.peg.1044 [g4]

11. 3-isopropylmalate dehydrogenase (EC 1.1.1.85)
   3-Carboxy-2-hydroxy-4-methylpentanoate + NAD+ ⇌ 3-Carboxy-4-methyl-2-oxopentanoate + H+ + NADH  (cytosol)
   Genes: 349741.23.peg.926 [g286]

12. 3-isopropylmalate dehydratase, EC 4.2.1.33
   3-Carboxy-2-hydroxy-4-methylpentanoate ⇌ 2-Isopropylmaleate + H2O  (cytosol)
   Genes: 349741.23.peg.777 [g287] and 349741.23.peg.778 [g288]

13. 2-isopropylmalate hydratase, EC 4.2.1.33
   2-Isopropylmaleate + H2O ⇌ 3-Carboxy-3-hydroxy-4-methylpentanoate  (cytosol)
   Genes: 349741.23.peg.777 [g287] and 349741.23.peg.778 [g288]

14. ketol-acid reductoisomerase (2,3-dihydroxy-3-methylbutanoate), EC 1.1.1.86
   (R)-2,3-Dihydroxy-3-methylbutanoate + NADP+ ⇌ (S)-2-Acetolactate + H+ + NADPH  (cytosol)
   Genes: 349741.23.peg.1391 [g1]

15. (S)-2-Acetolactate isomerase, EC 5.4.99.3, 1.1.1.86
   (S)-2-Acetolactate ⇌ 2-Oxo-3-hydroxyisovalerate  (cytosol)
   Genes: 349741.23.peg.1391 [g1]

16. ketol-acid reductoisomerase (2,3-dihydroxy-3-methylbutanoate), EC 1.1.1.86
   (R)-2,3-Dihydroxy-3-methylbutanoate + NADP+ ⇌ 2-Oxo-3-hydroxyisovalerate + H+ + NADPH  (cytosol)
   Genes: 349741.23.peg.1391 [g1]

17. L-threonine deaminase, EC 4.3.1.19
   L-threonine → 2-Oxobutanoate + Ammonium  (cytosol)
   Genes: 349741.6.peg.661 [g451]

18. (S)-2-Aceto-2-hydroxybutanoate pyruvate-lyase (carboxylating), EC 2.2.1.6
   2-Oxobutanoate + Hydroxy ethyl Thiamin diphosphate ⇌ (S)-2-Aceto-2-hydroxybutanoate + Thiamine diphosphate  (cytosol)
   Genes: 349741.23.peg.1956 [g30] and 349741.23.peg.955 [g31]

19. (S)-2-Aceto-2-hydroxybutanoate isomerase, EC 1.1.1.86, 5.4.99.3
   (S)-2-Aceto-2-hydroxybutanoate ⇌ (R)-3-Hydroxy-3-methyl-2-oxopentanoate  (cytosol)
   Genes: 349741.23.peg.1391 [g1]

20. (R)-2,3-Dihydroxy-3-methylpentanoate:NADP+ oxidoreductase, EC 1.1.1.86
   (R)-2,3-Dihydroxy-3-methylpentanoate + NADP+ ⇌ (R)-3-Hydroxy-3-methyl-2-oxopentanoate + H+ + NADPH  (cytosol)
   Genes: 349741.23.peg.1391 [g1]

21. ketol-acid reductoisomerase (2-Acetolactate), EC 1.1.1.86
   (S)-2-Aceto-2-hydroxybutanoate + H+ + NADPH ⇌ (R)-2,3-Dihydroxy-3-methylpentanoate + NADP+  (cytosol)
   Genes: 349741.23.peg.1391 [g1]

22. Dihydroxy-acid dehydratase (2,3-dihydroxy-3-methylpentanoate), EC 4.2.1.9
   (R)-2,3-Dihydroxy-3-methylpentanoate → 3-methyl-2-oxopentanoate + H2O  (cytosol)
   Genes: 349741.23.peg.1313 [g157]

23. Lipoamide synthase, EC 1.2.4.1
   S-Acetyldihydrolipoamide + Thiamine diphosphate → Hydroxy ethyl Thiamin diphosphate + lipoamide  (cytosol)
   Genes: 349741.23.peg.1045 [g307] and 349741.23.peg.1046 [g308]

Subsystem: Valine, leucine, and isoleucine metabolism